output_orthofinder_from_LF82 (PaulineGHG/aucomana): pyridoxal 5'-phosphate salvage II (plants)
Organism: an organism or community that the file does not name
5 reactions and 3 genes.

1. Pyridoxine kinase
   ATP + pyridoxine → pyridoxine 5'-phosphate + H+ + ADP  (cytosol)
   Genes: UTI89_C2752

2. Pyridoxamine 5'-phosphate oxidase
   dioxygen + pyridoxine 5'-phosphate → hydrogen peroxide + pyridoxal 5'-phosphate  (cytosol)
   Genes: UTI89_C1829

3. Pyridoxine kinase
   ATP + pyridoxamine → H+ + ADP + pyridoxamine 5'-phosphate  (cytosol)
   Genes: (UTI89_C1827) or (UTI89_C2752)

4. Pyridoxamine 5'-phosphate oxidase
   dioxygen + H2O + pyridoxamine 5'-phosphate → ammonium + hydrogen peroxide + pyridoxal 5'-phosphate  (cytosol)
   Genes: UTI89_C1829

5. Pyridoxine kinase
   pyridoxal + ATP → ADP + pyridoxal 5'-phosphate + H+  (cytosol)
   Genes: UTI89_C2752

Genes: UTI89_C1829, UTI89_C2752, UTI89_C1827